bg11-EX_photon_e:478.046-treatment_9h_43.5Context_Model (extrevaro/e-merlin): Valine, leucine, and isoleucine metabolism
Organism: an organism or community that the file does not name
16 reactions and 13 genes.
The model file names no subsystems; reactions are grouped by the subsystem or pathway that their identifiers have in BiGG, VMH, KEGG or MetaCyc, so a group may be only a fragment of its pathway.

1. Acetolactate synthase, EC 2.2.1.6
   H+ + 2 Pyruvate → CO2 + (S)-2-Acetolactate  (cytosol)
   Genes: SGL_RS09105 and SGL_RS09150 and SGL_RS13860

2. Ketol-acid reductoisomerase (2,3-dihydroxy-3-methylbutanoate), EC 1.1.1.383, 1.1.1.86
   H+ + NADPH + (S)-2-Acetolactate → NADP+ + (R)-2,3-Dihydroxy-3-methylbutanoate  (cytosol)
   Genes: SGL_RS17215

3. Dihydroxy-acid dehydratase (2,3-dihydroxy-3-methylbutanoate), EC 4.2.1.9
   (R)-2,3-Dihydroxy-3-methylbutanoate → H2O + 3-Methyl-2-oxobutanoate  (cytosol)
   Genes: SGL_RS18015

4. 2-isopropylmalate synthase, EC 2.3.3.13
   H2O + Acetyl-CoA + 3-Methyl-2-oxobutanoate → H+ + CoA + 3-Carboxy-3-hydroxy-4-methylpentanoate  (cytosol)
   Genes: SGL_RS11140 or SGL_RS12850

5. 2-isopropylmalate hydratase, EC 4.2.1.33
   H2O + 2-Isopropylmaleate ⇌ 3-Carboxy-3-hydroxy-4-methylpentanoate  (cytosol)
   Genes: SGL_RS10800 and SGL_RS17620

6. Valine transaminase, EC 2.6.1.42, 2.6.1.6
   2-Oxoglutarate + L-Valine ⇌ L-Glutamate + 3-Methyl-2-oxobutanoate  (cytosol)
   Genes: SGL_RS16510

7. Isoleucine transaminase, EC 2.6.1.42
   2-Oxoglutarate + L-Isoleucine ⇌ L-Glutamate + (S)-3-Methyl-2-oxopentanoate  (cytosol)
   Genes: SGL_RS16510

8. Leucine transaminase, EC 2.6.1.42, 2.6.1.6, 2.6.1.67
   2-Oxoglutarate + L-Leucine ⇌ L-Glutamate + 4-Methyl-2-oxopentanoate  (cytosol)
   Genes: SGL_RS16510

9. 3-hydroxyisobutyrate dehydrogenase, EC 1.1.1.35
   NAD+ + 3-Hydroxy-2-methylpropanoate → H+ + NADH + (S)-Methylmalonate semialdehyde  (cytosol)
   Genes: SGL_RS13640

10. 3-isopropylmalate dehydrogenase, EC 1.1.1.85
   NAD+ + 3-Carboxy-2-hydroxy-4-methylpentanoate → H+ + NADH + 3-Carboxy-4-methyl-2-oxopentanoate  (cytosol)
   Genes: SGL_RS09375

11. 2-Oxo-4-methyl-3-carboxypentanoate decarboxylation, EC 1.1.1.85
   H+ + 3-Carboxy-4-methyl-2-oxopentanoate → CO2 + 4-Methyl-2-oxopentanoate  (cytosol)

12. 3-isopropylmalate dehydratase, EC 4.2.1.33
   3-Carboxy-2-hydroxy-4-methylpentanoate ⇌ H2O + 2-Isopropylmaleate  (cytosol)
   Genes: SGL_RS10800 and SGL_RS17620

13. L-threonine deaminase, EC 4.3.1.19
   L-Threonine → Ammonium + 2-Oxobutanoate  (cytosol)
   Genes: SGL_RS06140

14. 2-aceto-2-hydroxybutanoate synthase, EC 2.2.1.6
   H+ + Pyruvate + 2-Oxobutanoate → CO2 + (S)-2-Aceto-2-hydroxybutanoate  (cytosol)
   Genes: SGL_RS09105 and SGL_RS09150 and SGL_RS13860

15. Ketol-acid reductoisomerase (2-Acetolactate), EC 1.1.1.86
   H+ + NADPH + (S)-2-Aceto-2-hydroxybutanoate → NADP+ + (R)-2,3-Dihydroxy-3-methylpentanoate  (cytosol)
   Genes: SGL_RS17215

16. Dihydroxy-acid dehydratase (2,3-dihydroxy-3-methylpentanoate), EC 4.2.1.9
   (R)-2,3-Dihydroxy-3-methylpentanoate → H2O + (S)-3-Methyl-2-oxopentanoate  (cytosol)
   Genes: SGL_RS18015